One subsystem of Saccharomyces cerevisiae (baker's yeast) SEED model (ModelSEED/ProjectNotebooks), a genome-scale metabolic model of Saccharomyces cerevisiae: 20 reactions and 10 genes.
The model file names no subsystems; reactions are grouped by the subsystem or pathway that their identifiers have in BiGG, VMH, KEGG or MetaCyc, so a group may be only a fragment of its pathway.

- H2O + NAD → AMP + Nicotinamide ribonucleotide in the cytosol. NAD+ phosphohydrolase (EC 3.6.1.9), encoded by NPY1.
- ATP + Nicotinamide ribonucleotide → NAD + PPi in the cytosol. ATP:nicotinamide-nucleotide adenylyltransferase (EC 2.7.7.1), encoded by NMA2.
- ATP + Nicotinamide ribonucleotide → NAD + PPi in the cytosol. ATP:nicotinamide-nucleotide adenylyltransferase (EC 2.7.7.1), encoded by NMA2.
- Glycerone-phosphate + Iminoaspartate → 2 H2O + Phosphate + H+ + Quinolinate in the cytosol. quinolinate synthase (EC 2.5.1.72), encoded by unknown gene.
- 2 H+ + PRPP + Quinolinate → CO2 + PPi + Nicotinate ribonucleotide in the cytosol. Nicotinate-nucleotide:pyrophosphate phosphoribosyltransferase (EC 2.4.2.19), encoded by BNA6.
- ATP + Nicotinate ribonucleotide → PPi + Deamido-NAD in the cytosol. ATP:nicotinamide-nucleotide adenylyltransferase (EC 2.7.7.1), encoded by NMA1.
- ATP + NH3 + Deamido-NAD → NAD + PPi + AMP in the cytosol. Deamino-NAD+:ammonia ligase (AMP-forming) (EC 6.3.1.5), encoded by QNS1.
- ATP + NH3 + Deamido-NAD → NAD + PPi + AMP in the cytosol. Deamino-NAD+:ammonia ligase (AMP-forming) (EC 6.3.1.5), encoded by QNS1.
- ATP + Nicotinate ribonucleotide → PPi + Deamido-NAD in the cytosol. ATP:nicotinamide-nucleotide adenylyltransferase (EC 2.7.7.1), encoded by NMA1.
- 2 H+ + PRPP + Quinolinate → CO2 + PPi + Nicotinate ribonucleotide in the cytosol. Nicotinate-nucleotide:pyrophosphate phosphoribosyltransferase (EC 2.4.2.19), encoded by BNA6.
- H2O + NADP → NAD + Phosphate + H+ in the cytosol. NADP phosphatase (EC 3.1.3.-), encoded by unknown gene.
- H2O + NADP → NAD + Phosphate + H+ in the cytosol. NADP phosphatase (EC 3.1.3.-), encoded by unknown gene.
- H2O + NAD → H+ + Nicotinamide + ADPribose in the cytosol. NAD+ glycohydrolase (EC 3.2.2.5), encoded by unknown gene.
- H2O + Nicotinamide ⇌ NH3 + Niacin in the cytosol. Nicotinamide amidohydrolase (EC 3.5.1.19), encoded by PNC1.
- H2O + Nicotinamide ⇌ NH3 + Niacin in the cytosol. Nicotinamide amidohydrolase (EC 3.5.1.19), encoded by PNC1.
- H+ + PRPP + Niacin → PPi + Nicotinate ribonucleotide in the cytosol. Nicotinate D-ribonucleotide:pyrophosphate phosphoribosyltransferase (EC 2.4.2.11), encoded by NPT1.
- H+ + PRPP + Niacin → PPi + Nicotinate ribonucleotide in the cytosol. Nicotinate D-ribonucleotide:pyrophosphate phosphoribosyltransferase (EC 2.4.2.11), encoded by NPT1.
- H2O + NAD → H+ + Nicotinamide + ADPribose in the cytosol. NAD+ glycohydrolase (EC 3.2.2.5), encoded by unknown gene.
- ATP + NAD → NADP + ADP in the cytosol. ATP:NAD+ 2'-phosphotransferase (EC 2.7.1.23), encoded by UTR1 or POS5 or YEF1.
- ATP + NAD → NADP + ADP in the cytosol. ATP:NAD+ 2'-phosphotransferase (EC 2.7.1.23), encoded by UTR1 or POS5 or YEF1.

Subsystem: Nicotinate and nicotinamide metabolism